alpha-Linolenic acid metabolism in Capnocytophaga ochracea (strain ATCC 27872 / DSM 7271 / JCM 12966 / VPI 2845)
Subsystem of Path2Models BMID000000141193, a genome-scale metabolic model of Capnocytophaga ochracea (strain ATCC 27872 / DSM 7271 / JCM 12966 / VPI 2845). It holds 5 reactions and 3 genes.
The model assigns no subsystems; reactions are grouped by the KEGG pathway of their KEGG reaction, so a group may be only a fragment of its pathway. Arrows are two-way because the pipeline did not curate directions.

1. R07859, EC 3.1.1.4
   alpha-linolenate + 1-acylglycerophosphocholine <-> a 1,2-diacyl-sn-glycero-3-phosphocholine + H2O  (intracellular)
   Genes: COCH_RS10995 or MetaCyc_GH5D_2238_MONOMER
   KEGG R07859

2. R07860, EC 3.1.1.32
   2-acylglycerophosphocholine + alpha-linolenate <-> a 1,2-diacyl-sn-glycero-3-phosphocholine + H2O  (intracellular)
   Genes: COCH_RS10995
   KEGG R07860

3. R07889, EC 4.2.1.17, 4.2.1.74
   H2O + OPC8-trans-2-enoyl-CoA <-> OPC8-3-hydroxyacyl-CoA  (intracellular)
   Genes: MetaCyc_GH5D_37_MONOMER
   KEGG R07889

4. R07893, EC 4.2.1.17, 4.2.1.74
   H2O + OPC6-trans-2-enoyl-CoA <-> OPC6-3-hydroxyacyl-CoA  (intracellular)
   Genes: MetaCyc_GH5D_37_MONOMER
   KEGG R07893

5. R07897, EC 4.2.1.17, 4.2.1.74
   H2O + OPC4-trans-2-enoyl-CoA <-> OPC4-3-hydroxyacyl-CoA  (intracellular)
   Genes: MetaCyc_GH5D_37_MONOMER
   KEGG R07897